Pantothenate and CoA biosynthesis in Rhodobacter capsulatus SB 1003
Subsystem of KBase model GCF_000021865.1, a genome-scale metabolic model of Rhodobacter capsulatus SB 1003. It holds 11 reactions and 8 genes.
The model file names no subsystems; reactions are grouped by the subsystem or pathway that their identifiers have in BiGG, VMH, KEGG or MetaCyc, so a group may be only a fragment of its pathway.

- CoA + apo-ACP <-> Adenosine 3-5-bisphosphate + ACP in the cytosol. CoA:apo-[acyl-carrier-protein] pantetheinephosphotransferase (EC 2.7.8.-, 2.7.8.7), encoded by acpS [RCAP_RS16370].
- ATP + PAN <-> ADP + H+ + 4-phosphopantothenate in the cytosol. ATP:pantothenate 4'-phosphotransferase (EC 2.7.1.33), encoded by RCAP_RS07625.
- CTP + L-Cysteine + 4-phosphopantothenate -> PPi + CMP + 2 H+ + (R)-4'-Phosphopantothenoyl-L-cysteine in the cytosol. (R)-4'-Phosphopantothenate:L-cysteine ligase (EC 6.3.2.5), encoded by coaBC [RCAP_RS02320].
- H+ + (R)-4'-Phosphopantothenoyl-L-cysteine -> CO2 + Phosphopantetheine in the cytosol. N-[(R)-4'-Phosphopantothenoyl]-L-cysteine carboxy-lyase (EC 4.1.1.36), encoded by coaBC [RCAP_RS02320].
- ATP + Phosphopantetheine <-> PPi + Dephospho-CoA in the cytosol. ATP:pantetheine-4'-phosphate adenylyltransferase (EC 2.7.7.3), encoded by coaD [RCAP_RS07765].
- ATP + Dephospho-CoA -> ADP + CoA + H+ in the cytosol. ATP:dephospho-CoA 3'-phosphotransferase (EC 2.7.1.24), encoded by coaE [RCAP_RS00345].
- ATP + L-Cysteine + 4-phosphopantothenate -> PPi + AMP + 2 H+ + (R)-4'-Phosphopantothenoyl-L-cysteine in the cytosol. (R)-4'-Phosphopantothenate:L-cysteine ligase (EC 6.3.2.5, 6.3.2.51), encoded by coaBC [RCAP_RS02320].
- NADP + Pantoate <-> NADPH + H+ + 2-Dehydropantoate in the cytosol. (R)-Pantoate:NADP+ 2-oxidoreductase (EC 1.1.1.169), encoded by ilvC [RCAP_RS06065].
- H2O + 3-Methyl-2-oxobutanoate + 5-10-Methylenetetrahydrofolate <-> Tetrahydrofolate + 2-Dehydropantoate in the cytosol. 5,10-Methylenetetrahydrofolate:3-methyl-2-oxobutanoate hydroxymethyltransferase (EC 2.1.2.11), encoded by panB [RCAP_RS02180].
- NADPH + H+ + ALCTT <-> NADP + 2,3-Dihydroxy-isovalerate in the cytosol. 2,3-Dihydroxy-3-methylbutanoate:NADP+ oxidoreductase (isomerizing) (EC 1.1.1.86), encoded by ilvC [RCAP_RS06065].
- 2,3-Dihydroxy-isovalerate -> H2O + 3-Methyl-2-oxobutanoate in the cytosol. 2,3-Dihydroxy-3-methylbutanoate hydro-lyase (EC 4.2.1.9), encoded by ilvD [RCAP_RS14795].